One subsystem of 1897028.0 (lanl/friendlyNets), a genome-scale metabolic model of Firmicutes bacterium CAG:129_59_24: 3 reactions and 1 gene.
The model file names no subsystems; reactions are grouped by the subsystem or pathway that their identifiers have in BiGG, VMH, KEGG or MetaCyc, so a group may be only a fragment of its pathway.

1. adenosine 3',5'-bisphosphate,sulfite:oxidized-thioredoxin oxidoreductase (3'-phosphoadenosine-5'-phosphosulfate -forming), EC 1.8.4.8
   3-phosphoadenylylsulfate + trdrd -> Adenosine 3-5-bisphosphate + H+ + Sulfite + trdox  (cytosol)
   Genes: OLA27852.1

2. hydrogen-sulfide:flavocytochrome c oxidoreductase, EC 1.8.2.3
   2 Cytochrome c3+ + H2S -> S + H+ + 2 Cytochrome c2+  (cytosol)

3. rxn40040_c0
   5 H2O + 8 Cytochrome c3+ + H2S2O3 -> 2 Sulfate + 11 H+ + 8 Cytochrome c2+  (cytosol)

Subsystem: Sulfur metabolism